Arginine and proline metabolism in Phocaeicola plebeius CAG:211
Subsystem of 1263052.0 (lanl/friendlyNets), a genome-scale metabolic model of Phocaeicola plebeius CAG:211. It holds 15 reactions and 11 genes.
The model file names no subsystems; reactions are grouped by the subsystem or pathway that their identifiers have in BiGG, VMH, KEGG or MetaCyc, so a group may be only a fragment of its pathway.

1. ATP:L-glutamate 5-phosphotransferase (rxn00179_c0), EC 2.7.2.11
   L-Glutamate + ATP -> L-Glutamyl 5-phosphate + ADP  (cytosol)
   Genes: CCZ87664.1

2. L-glutamate-5-semialdehyde:NADP+ 5-oxidoreductase (phosphorylating) (rxn02373_c0), EC 1.2.1.41
   NADPH + H+ + L-Glutamyl 5-phosphate -> L-Glutamate5-semialdehyde + NADP + Phosphate  (cytosol)
   Genes: CCZ87598.1

3. L-glutamate 5-semialdehyde dehydratase (spontaneous) (rxn02374_c0)
   L-Glutamate5-semialdehyde -> H2O + H+ + 1-Pyrroline-5-carboxylate  (cytosol)

4. L-Proline:NADP+ 5-oxidoreductase (rxn00931_c0), EC 1.5.1.2
   NADP + L-Proline <-> 1-Pyrroline-5-carboxylate + NADPH + 2 H+  (cytosol)
   Genes: CCZ87644.1

5. L-Proline:NAD+ 5-oxidoreductase (rxn00929_c0), EC 1.5.1.2
   NAD + L-Proline <-> NADH + 2 H+ + 1-Pyrroline-5-carboxylate  (cytosol)
   Genes: CCZ87644.1

6. L-Ornithine:2-oxo-acid aminotransferase (rxn00467_c0), EC 2.6.1.13
   L-Glutamate + L-Glutamate5-semialdehyde -> 2-Oxoglutarate + Ornithine  (cytosol)

7. Carbamoyl-phosphate:L-ornithine carbamoyltransferase (rxn01019_c0), EC 2.1.3.3
   Ornithine + Carbamoylphosphate -> Phosphate + H+ + Citrulline  (cytosol)

8. Acetyl-CoA:L-glutamate N-acetyltransferase (rxn00192_c0), EC 2.3.1.1
   Acetyl-CoA + L-Glutamate -> N-Acetyl-L-glutamate + CoA + H+  (cytosol)
   Genes: CCZ86834.1

9. carbamoyl-phosphate:N2-succinyl-L-ornithine carbamoyltransferase (rxn14372_c0), EC 2.1.3.11
   Carbamoylphosphate + N2-Succinyl-L-ornithine + H+ -> N-Succinyl-L-citrulline + Phosphate  (cytosol)
   Genes: CCZ87599.1

10. L-arginine carboxy-lyase (agmatine-forming) (rxn00405_c0), EC 4.1.1.19
   L-Arginine + H+ -> Agmatine + CO2  (cytosol)
   Genes: CCZ86935.1

11. Agmatine iminohydrolase (rxn01029_c0), EC 3.5.3.12
   H2O + Agmatine -> N-Carbamoylputrescine + NH3  (cytosol)
   Genes: CCZ87758.1

12. L-Arginine amidinohydrolase (rxn00394_c0), EC 3.5.3.1
   H2O + L-Arginine -> Ornithine + Urea  (cytosol)
   Genes: CCZ88331.1

13. N-acetyl-L-glutamate-5-semialdehyde:NADP+ 5-oxidoreductase (phosphrylating) (rxn02465_c0), EC 1.2.1.38
   n-acetylglutamyl-phosphate + NADPH + H+ -> 2-Acetamido-5-oxopentanoate + NADP + Phosphate  (cytosol)
   Genes: CCZ87647.1

14. carboxyspermidine:NADP+ oxidoreductase (rxn15947_c0), EC 1.5.1.-, 1.5.1.43
   NADPH + H+ + Putrescine + L-Aspartate4-semialdehyde <-> H2O + NADP + (2S)-2-amino-5-[(3-aminopropyl)amino]pentanoate  (cytosol)
   Genes: CCZ86367.1

15. carboxyspermidine carboxy-lyase (spermidine-forming) (rxn15949_c0), EC 4.1.1.-, 4.1.1.96
   (2S)-2-amino-5-[(3-aminopropyl)amino]pentanoate + H+ -> CO2 + Spermidine  (cytosol)
   Genes: CCZ86755.1

Genes: CCZ87664.1, CCZ86834.1, CCZ87599.1, CCZ86935.1, CCZ88331.1, CCZ87644.1, CCZ87598.1, CCZ87647.1, CCZ87758.1, CCZ86755.1, CCZ86367.1